One subsystem of PlantCoreMetabolism v1.3.0 (cropsinsilico/tissue-specific-FBA-models), a genome-scale metabolic model of an organism or community that the file does not name: 5 reactions and 22 genes.

1. GLUTAMINESYN-RXN:Glutamate--ammonia ligase, EC 6.3.1.2
   NH3 + L-Glutamate + 0.35 aATP + 0.65 ATP -> L-Glutamine + 0.7 Pi + 0.5 aADP + 0.5 ADP + 0.55 H+ + 0.3 aPi  (c1)
   Genes: Glyma.07G104500 or Glyma.13G210800 or Glyma.15G186600 or Glyma.14G213200 or Glyma.12G109200 or Glyma.11G215500 or Glyma.15G102000 or Glyma.09G173200 or Glyma.18G041100 or Glyma.14G213300 or Glyma.02G244000 or Glyma.02G243900 or Glyma.02G127500 or Glyma.10G060200

2. GLUTAMINESYN-RXN:Glutamate--ammonia ligase, EC 6.3.1.2
   0.1 aATP + 0.9 ATP + L-Glutamate + NH3 -> Pi + 0.8 ADP + L-Glutamine + 0.9 H+ + 0.2 aADP  (m1)
   Genes: Glyma.07G104500 or Glyma.13G210800 or Glyma.15G186600 or Glyma.14G213200 or Glyma.12G109200 or Glyma.11G215500 or Glyma.15G102000 or Glyma.09G173200 or Glyma.18G041100 or Glyma.14G213300 or Glyma.02G244000 or Glyma.02G243900 or Glyma.02G127500 or Glyma.10G060200

3. GLUTAMATE-SYNTHASE-FERREDOXIN-RXN:Glutamate synthase (ferredoxin), EC 1.4.7.1
   2 Reduced_ferredoxins + 2 H+ + 2-KETOGLUTARATE + L-Glutamine -> 2 L-Glutamate + 2 Oxidized_ferredoxins  (compartment p1)
   Genes: Glyma.19G130800 or Glyma.03G128300

4. GLUTAMINESYN-RXN:Glutamate--ammonia ligase, EC 6.3.1.2
   NH3 + L-Glutamate + 0.9 ATP + 0.1 aATP -> 0.2 aADP + Pi + 0.9 H+ + 0.8 ADP + L-Glutamine  (compartment p1)
   Genes: Glyma.07G104500 or Glyma.13G210800 or Glyma.15G186600 or Glyma.14G213200 or Glyma.12G109200 or Glyma.11G215500 or Glyma.15G102000 or Glyma.09G173200 or Glyma.18G041100 or Glyma.14G213300 or Glyma.02G244000 or Glyma.02G243900 or Glyma.02G127500 or Glyma.10G060200

5. GLUTAMATE-SYNTHASE-NADH-RXN:NIL, EC 1.4.1.14
   L-Glutamine + H+ + 2-KETOGLUTARATE + NADH -> 2 L-Glutamate + NAD  (compartment p1)
   Genes: Glyma.19G065600 or Glyma.18G066600 or Glyma.06G127400 or Glyma.04G236900 or Glyma.08G269200 or Glyma.14G162300

Subsystem: ammoniaassimilationcycleII